SRR9221915.asm1 (Gibbons-Lab/2021_microbiome_course_data): Nucleotide Salvage Pathway
Organism: an organism or community that the file does not name
108 reactions and 68 genes.
The model file names no subsystems; reactions are grouped by the subsystem or pathway that their identifiers have in BiGG, VMH, KEGG or MetaCyc, so a group may be only a fragment of its pathway.

1. Adenylate kinase, EC 2.7.4.3
   AMP + ATP ⇌ 2 ADP  (cytosol)
   Genes: k141_54_23
   Rhea 12973, 12974; KEGG R00127; MetaNetX MNXR95450

2. Adentylate kinase (GTP), EC 2.7.4.10, 2.7.4.4
   AMP + GTP ⇌ ADP + GDP  (cytosol)
   Genes: k141_54_23 or k141_54_423
   Rhea 29863, 29864; MetaNetX MNXR95452

3. Adenylate cyclase, EC 4.6.1.1
   ATP → CAMP + Diphosphate  (cytosol)
   Genes: k141_25_22
   Rhea 15389, 15390; KEGG R00089; MetaNetX MNXR95444

4. 3',5'-cyclic-nucleotide phosphodiesterase, EC 3.1.4.17, 3.1.4.53
   CAMP + H2O → AMP + H+  (cytosol)
   Genes: k141_47_50 or k141_54_362
   Rhea 25277, 25278; KEGG R00191; MetaNetX MNXR95886

5. ADPribose diphosphatase, EC 3.6.1.13
   ADPribose + H2O → AMP + 2 H+ + Alpha-D-Ribose 5-phosphate  (cytosol)
   Genes: k141_54_331
   MetaNetX MNXR95480

6. Ap4A synthetase, EC 2.7.7
   2 ATP + H+ → P1,P4-Bis(5'-adenosyl) tetraphosphate + Diphosphate  (cytosol)
   Genes: k141_39_349
   Rhea 34935, 34936; MetaNetX MNXR95858

7. Ap4A hydrolase, EC 3.6.1.41
   P1,P4-Bis(5'-adenosyl) tetraphosphate + H2O → 2 ADP + 2 H+  (cytosol)
   Rhea 24252, 24253; KEGG R00125; MetaNetX MNXR95856

8. ATP amine hydrolysis (spontaneous), EC 3.5.4.17, 3.5.4.18
   ATP + H2O + H+ → ITP + Ammonium  (cytosol)
   Genes: none (spontaneous)
   Rhea 13037, 13038; KEGG R00088; MetaNetX MNXR96130

9. Adentylate kinase (ITP)
   AMP + ITP ⇌ ADP + IDP  (cytosol)
   Genes: k141_54_23
   Rhea 29867, 29868; MetaNetX MNXR95453

10. Nucleoside-triphosphatase (ITP), EC 3.6.1.5
   H2O + ITP → H+ + IDP + Phosphate  (cytosol)
   Genes: k141_25_92 or k141_54_435
   Rhea 28330, 28331; KEGG R00719; MetaNetX MNXR100892

11. Nucleoside triphosphate pyrophosphorylase (itp), EC 3.6.1.-, 3.6.1.8, 3.6.1.9
   H2O + ITP → H+ + IMP + Diphosphate  (cytosol)
   Genes: k141_39_335 or k141_50_7
   Rhea 29399, 29400; KEGG R00720; MetaNetX MNXR102056

12. 5'-nucleotidase (IMP), EC 3.1.3.5, 3.1.3.99
   H2O + IMP → Inosine + Phosphate  (cytosol)
   Genes: k141_15_75
   Rhea 27718, 27719; KEGG R01126; MetaNetX MNXR102030

13. Purine-nucleoside phosphorylase (Inosine), EC 2.4.2.1, 2.4.2.15
   Inosine + Phosphate ⇌ Hypoxanthine + Alpha-D-Ribose 1-phosphate  (cytosol)
   Genes: k141_54_502
   Rhea 27646, 27647; KEGG R01863; MetaNetX MNXR103347

14. Hypoxanthine phosphoribosyltransferase (Hypoxanthine), EC 2.4.2.8
   Hypoxanthine + 5-Phospho-alpha-D-ribose 1-diphosphate → IMP + Diphosphate  (cytosol)
   Genes: k141_39_340
   Rhea 17973, 17974; KEGG R01132; MetaNetX MNXR100752

15. Purine-nucleoside phosphorylase (Deoxyinosine), EC 2.4.2.1, 2.4.2.4
   Deoxyinosine + Phosphate ⇌ 2-Deoxy-D-ribose 1-phosphate + Hypoxanthine  (cytosol)
   Genes: k141_54_502
   Rhea 27750, 27751; KEGG R02748; MetaNetX MNXR103348

16. Deoxyuridine phosphorylase, EC 2.4.2.1, 2.4.2.2, 2.4.2.3, 2.4.2.4
   Deoxyuridine + Phosphate ⇌ 2-Deoxy-D-ribose 1-phosphate + Uracil  (cytosol)
   Genes: k141_54_502
   Rhea 22824, 22825; KEGG R02484; MetaNetX MNXR97818

17. Purine-nucleoside phosphorylase (Deoxyadenosine), EC 2.4.2.1
   Deoxyadenosine + Phosphate ⇌ 2-Deoxy-D-ribose 1-phosphate + Adenine  (cytosol)
   Genes: k141_54_502
   Rhea 27742, 27743; KEGG R02557; MetaNetX MNXR103344

18. Purine-nucleoside phosphorylase (Deoxyguanosine), EC 2.4.2.1, 2.4.2.4
   Deoxyguanosine + Phosphate ⇌ 2-Deoxy-D-ribose 1-phosphate + Guanine  (cytosol)
   Genes: k141_54_502
   Rhea 27738, 27739; KEGG R01969; MetaNetX MNXR103346

19. Thymidine phosphorylase, EC 2.4.2.2, 2.4.2.4
   Phosphate + Thymidine ⇌ 2-Deoxy-D-ribose 1-phosphate + Thymine  (cytosol)
   Genes: k141_54_502
   Rhea 16037, 16038; KEGG R01570; MetaNetX MNXR104887

20. Guanine deaminase, EC 3.5.4.3
   Guanine + H2O + H+ → Ammonium + Xanthine  (cytosol)
   Genes: k141_54_506
   Rhea 14665, 14666; KEGG R01676; MetaNetX MNXR100464

21. Purine-nucleoside phosphorylase (Xanthosine), EC 2.4.2.-, 2.4.2.1
   Phosphate + Xanthosine ⇌ Alpha-D-Ribose 1-phosphate + Xanthine  (cytosol)
   Genes: k141_54_502
   Rhea 27638, 27639; KEGG R02297; MetaNetX MNXR103349

22. Purine-nucleoside phosphorylase (Adenosine), EC 2.4.2.1
   Adenosine + Phosphate ⇌ Adenine + Alpha-D-Ribose 1-phosphate  (cytosol)
   Genes: k141_15_2 or k141_54_502
   Rhea 27642, 27643; KEGG R01561; MetaNetX MNXR103343

23. Adenine deaminase, EC 3.5.4.2
   Adenine + H2O + H+ → Hypoxanthine + Ammonium  (cytosol)
   Genes: k141_39_309
   Rhea 23688, 23689; KEGG R01244; MetaNetX MNXR95443

24. Adenine phosphoribosyltransferase, EC 2.4.2.7, 2.4.2.8
   Adenine + 5-Phospho-alpha-D-ribose 1-diphosphate → AMP + Diphosphate  (cytosol)
   Genes: k141_15_9 or k141_19_46 or k141_39_340
   Rhea 16609, 16610; KEGG R00190; MetaNetX MNXR95482

25. Purine-nucleoside phosphorylase (Guanosine), EC 2.4.2.1, 2.4.2.15
   Guanosine + Phosphate ⇌ Guanine + Alpha-D-Ribose 1-phosphate  (cytosol)
   Genes: k141_54_502
   Rhea 13233, 13234; KEGG R02147; MetaNetX MNXR103345

26. Guanine phosphoribosyltransferase, EC 2.4.2.22, 2.4.2.7, 2.4.2.8
   Guanine + 5-Phospho-alpha-D-ribose 1-diphosphate → GMP + Diphosphate  (cytosol)
   Genes: k141_19_46 or k141_39_340
   Rhea 25424, 25425; KEGG R01229; MetaNetX MNXR100409

27. Guanylate kinase (GMP:ATP), EC 2.7.4.8
   ATP + GMP ⇌ ADP + GDP  (cytosol)
   Genes: k141_54_423
   Rhea 20780, 20781; KEGG R00332; MetaNetX MNXR100144

28. 5'-nucleotidase (GMP), EC 3.1.3.5
   GMP + H2O → Guanosine + Phosphate  (cytosol)
   Genes: k141_15_75 or k141_50_14
   Rhea 27714, 27715; KEGG R01227; MetaNetX MNXR100381

29. Pyrimidine-nucleoside phosphorylase (uracil), EC 2.4.2.2, 2.4.2.3
   Phosphate + Uridine ⇌ Alpha-D-Ribose 1-phosphate + Uracil  (cytosol)
   Genes: k141_18_63
   Rhea 24388, 24389; KEGG R01876; MetaNetX MNXR103377

30. Uracil phosphoribosyltransferase, EC 2.4.2.9
   5-Phospho-alpha-D-ribose 1-diphosphate + Uracil → Diphosphate + UMP  (cytosol)
   Genes: k141_15_24 or k141_18_61
   Rhea 13017, 13018; KEGG R00966; MetaNetX MNXR105142

31. 5'-nucleotidase (UMP), EC 3.1.3.5
   H2O + UMP → Phosphate + Uridine  (cytosol)
   Genes: k141_15_75 or k141_50_14
   Rhea 29359, 29360; KEGG R00963; MetaNetX MNXR102032

32. Uridine kinase  ATPUridine, EC 2.7.1.213, 2.7.1.48
   ATP + Uridine → ADP + H+ + UMP  (cytosol)
   Genes: k141_14_10
   Rhea 16825, 16826; KEGG R00964; MetaNetX MNXR105162

33. UMP kinase, EC 2.7.4.14, 2.7.4.22, 2.7.4.4
   ATP + UMP ⇌ ADP + UDP  (cytosol)
   Genes: k141_47_117 or k141_54_393 or k141_54_482 or (k141_54_393 and k141_54_482)
   Rhea 24400, 24401; KEGG R00158; MetaNetX MNXR105118

34. Uridine kinase (GTP:Uridine), EC 2.7.1.48
   GTP + Uridine → GDP + H+ + UMP  (cytosol)
   Genes: k141_14_10
   Rhea 27650, 27651; KEGG R00968; MetaNetX MNXR105163

35. Xanthine phosphoribosyltransferase, EC 2.4.2.22, 2.4.2.8
   5-Phospho-alpha-D-ribose 1-diphosphate + Xanthine → Diphosphate + Xanthosine 5'-phosphate  (cytosol)
   Genes: k141_25_85 or k141_39_340
   Rhea 10800, 10801; KEGG R02142; MetaNetX MNXR105243

36. 5'-nucleotidase (XMP), EC 3.1.3.5
   H2O + Xanthosine 5'-phosphate → Phosphate + Xanthosine  (cytosol)
   Genes: k141_15_75
   Rhea 28530, 28531; KEGG R02719; MetaNetX MNXR102029

37. Cytosine deaminase, EC 3.5.4.1
   Cytosine + H2O + H+ → Ammonium + Uracil  (cytosol)
   Genes: k141_39_218 or k141_59_19
   Rhea 20605, 20606; KEGG R00974; MetaNetX MNXR96927

38. Cytidylate kinase (CMP), EC 2.7.4.14, 2.7.4.25
   ATP + CMP ⇌ ADP + CDP  (cytosol)
   Genes: k141_47_117 or k141_54_482
   Rhea 11600, 11601; KEGG R00512; MetaNetX MNXR97047

39. CDP phosphohydrolase, EC 3.6.1.5, 3.6.1.6
   CDP + H2O → CMP + H+ + Phosphate  (cytosol)
   Genes: k141_54_560
   KEGG R00514; MetaNetX MNXR96559

40. Nucleoside-diphosphate kinase (ATP:CDP), EC 2.7.4.6
   ATP + CDP ⇌ ADP + CTP  (cytosol)
   Genes: k141_54_23 or k141_54_555
   Rhea 25237, 25238; KEGG R00570; MetaNetX MNXR101936

41. Nucleoside-triphosphatase (CTP), EC 3.6.1.15, 3.6.1.5
   CTP + H2O → CDP + H+ + Phosphate  (cytosol)
   Genes: k141_25_92 or k141_50_14 or k141_50_7 or k141_54_435
   Rhea 29387, 29388; KEGG R00569; MetaNetX MNXR102045

42. Pyruvate kinase(4), EC 2.7.1.40
   CDP + H+ + Phosphoenolpyruvate → CTP + Pyruvate  (cytosol)
   Genes: k141_54_230
   KEGG R00572; MetaNetX MNXR103373

43. Nucleoside triphosphate pyrophosphorylase (ctp), EC 3.6.1.65, 3.6.1.8, 3.6.1.9
   CTP + H2O → CMP + H+ + Diphosphate  (cytosol)
   Genes: k141_39_145 or k141_39_335
   Rhea 27762, 27763; KEGG R00515; MetaNetX MNXR102053

44. Ribonucleoside triphosphate reductase  CTP, EC 1.17.4.2
   CTP + Reduced thioredoxin → DCTP + H2O + Oxidized thioredoxin  (cytosol)
   Genes: k141_17_41 or k141_39_262 or k141_62_88 or (k141_62_88 and k141_62_89)
   KEGG R02022; MetaNetX MNXR104076

45. DCTP deaminase, EC 3.5.4.13
   DCTP + H2O + H+ → DUTP + Ammonium  (cytosol)
   Genes: k141_15_25
   Rhea 22680, 22681; KEGG R02325; MetaNetX MNXR97201

46. DUTP diphosphatase, EC 3.6.1.-, 3.6.1.23, 3.6.1.9
   DUTP + H2O → DUMP + H+ + Diphosphate  (cytosol)
   Genes: k141_39_335 or k141_54_539
   Rhea 10248, 10249; KEGG R02100; MetaNetX MNXR97822

47. Thymidylate synthase, EC 2.1.1.45
   DUMP + 5,10-Methylenetetrahydrofolate → 7,8-Dihydrofolate + DTMP  (cytosol)
   Genes: k141_25_134
   Rhea 12104, 12105; KEGG R02101; MetaNetX MNXR104889

48. DTMP kinase, EC 2.7.4.12, 2.7.4.13, 2.7.4.9
   ATP + DTMP ⇌ ADP + DTDP  (cytosol)
   Genes: k141_20_34
   Rhea 13517, 13518; KEGG R02094; MetaNetX MNXR97804

49. Nucleoside-diphosphate kinase (ATP:dTDP), EC 2.7.4.6
   ATP + DTDP ⇌ ADP + DTTP  (cytosol)
   Genes: k141_54_23 or k141_54_555
   Rhea 27682, 27683; KEGG R02093; MetaNetX MNXR101937

50. Nucleoside triphosphate pyrophosphorylase (dttp), EC 3.6.1.19, 3.6.1.9
   DTTP + H2O → DTMP + H+ + Diphosphate  (cytosol)
   Genes: k141_25_9 or k141_39_335
   Rhea 28534, 28535; KEGG R11323; MetaNetX MNXR97809

51. Uridylate kinase (dUMP), EC 2.7.4.13, 2.7.4.4, 2.7.4.9
   ATP + DUMP ⇌ ADP + DUDP  (cytosol)
   Genes: k141_20_34 or k141_54_393 or k141_54_482
   Rhea 30655, 30656; KEGG R02098; MetaNetX MNXR105160

52. Nucleoside-diphosphate kinase (ATP:dUDP), EC 2.7.4.6
   ATP + DUDP ⇌ ADP + DUTP  (cytosol)
   Genes: k141_54_23 or k141_54_555
   Rhea 28582, 28583; KEGG R02331; MetaNetX MNXR101938

53. Nucleoside-diphosphate kinase (ATP:dCDP), EC 2.7.4.6
   ATP + DCDP ⇌ ADP + DCTP  (cytosol)
   Genes: k141_54_23 or k141_54_555
   Rhea 27678, 27679; KEGG R02326; MetaNetX MNXR101939

54. Nucleoside triphosphate pyrophosphorylase (dctp), EC 3.6.1.12, 3.6.1.65, 3.6.1.9
   DCTP + H2O → DCMP + H+ + Diphosphate  (cytosol)
   Genes: k141_39_145 or k141_39_335
   Rhea 22636, 22637; KEGG R01668; MetaNetX MNXR97203

55. Cytidylate kinase (dCMP), EC 2.7.4.13, 2.7.4.14, 2.7.4.25
   ATP + DCMP ⇌ ADP + DCDP  (cytosol)
   Genes: k141_54_482
   Rhea 25094, 25095; KEGG R01665; MetaNetX MNXR97053

56. Ribonucleoside-triphosphate reductase (CTP) (flavodoxin)
   CTP + Flavodoxin (reduced) - obsolete → DCTP + Flavodoxin (oxidized) - obsolete + H2O  (cytosol)
   Genes: k141_62_88 or (k141_62_88 and k141_62_89)
   MetaNetX MNXR104077

57. Ribonucleoside-diphosphate reductase (CDP), EC 1.17.4.1
   CDP + Reduced thioredoxin → DCDP + H2O + Oxidized thioredoxin  (cytosol)
   Genes: k141_17_41 or k141_39_262
   KEGG R02024; MetaNetX MNXR104064

58. Deoxycytidine deaminase, EC 3.5.4.5
   Deoxycytidine + H2O + H+ → Deoxyuridine + Ammonium  (cytosol)
   Genes: k141_15_25 or k141_19_60
   Rhea 13433, 13434; KEGG R02485; MetaNetX MNXR97207

59. Diguanylate cyclase
   2 GTP → Cyclic diguanosine monophosphate + 2 Diphosphate  (cytosol)
   Genes: k141_11_47 or k141_17_10 or k141_25_101 or k141_39_131 or k141_39_250 or k141_39_261 or k141_47_140 or k141_47_18 or k141_47_39 or k141_47_50 or k141_54_259 or k141_54_496 or k141_62_22 or k141_62_76
   MetaNetX MNXR97353

60. GTP diphosphohydrolase, EC 3.6.1.5
   GTP + 2 H2O → GMP + 2 H+ + 2 Phosphate  (cytosol)
   Genes: k141_14_29
   MetaNetX MNXR100458

61. GTP amine hydrolysis (spontaneous)
   GTP + H2O + H+ → Ammonium + XTP  (cytosol)
   Genes: none (spontaneous)
   MetaNetX MNXR100459

62. Nucleoside triphosphate pyrophosphorylase (xtp), EC 3.6.1.-, 3.6.1.66
   H2O + XTP → H+ + Diphosphate + Xanthosine 5'-phosphate  (cytosol)
   Genes: k141_39_335 or k141_50_7
   Rhea 28610, 28611; KEGG R02720; MetaNetX MNXR102051

63. Guanylate cyclase, EC 4.6.1.1, 4.6.1.2
   GTP → 3',5'-Cyclic GMP + Diphosphate  (cytosol)
   Genes: k141_39_131 or k141_39_261 or k141_47_18 or k141_54_259 or k141_54_434 or k141_54_77
   Rhea 13665, 13666; KEGG R00434; MetaNetX MNXR100463

64. 3',5'-cyclic-nucleotide phosphodiesterase, EC 3.1.4.17, 3.1.4.35
   3',5'-Cyclic GMP + H2O → GMP + H+  (cytosol)
   Genes: k141_47_18 or k141_47_50 or k141_54_259 or k141_54_362 or k141_62_76
   Rhea 16957, 16958; KEGG R01234; MetaNetX MNXR100078

65. Linear diguanylate phosphodiesterase
   5-Phosphoguanylyl(3->5)guanosine + H2O → 2 GMP + H+  (cytosol)
   Genes: k141_47_50
   MetaNetX MNXR101036

66. Nucleoside diphosphatase  GDP, EC 3.6.1.42, 3.6.1.5, 3.6.1.6
   GDP + H2O → GMP + H+ + Phosphate  (cytosol)
   Genes: k141_54_560
   Rhea 22156, 22157; KEGG R00328; MetaNetX MNXR101928

67. Nucleoside diphosphatase  UDP, EC 3.1.3.2, 3.6.1.5, 3.6.1.6, 3.6.1.9
   H2O + UDP → H+ + Phosphate + UMP  (cytosol)
   Genes: k141_54_560
   KEGG R00155; MetaNetX MNXR101931

68. Nucleoside-diphosphate kinase (ATP:GDP), EC 2.7.4.6
   ATP + GDP ⇌ ADP + GTP  (cytosol)
   Genes: k141_54_23 or k141_54_555
   Rhea 27686, 27687; KEGG R00330; MetaNetX MNXR96119

69. Nucleoside-diphosphate kinase (ATP:UDP), EC 2.7.4.6
   ATP + UDP ⇌ ADP + UTP  (cytosol)
   Genes: k141_54_23 or k141_54_555
   Rhea 25098, 25099; KEGG R00156; MetaNetX MNXR101935

70. Nucleoside triphosphate pyrophosphorylase (utp), EC 3.6.1.8, 3.6.1.9
   H2O + UTP → H+ + Diphosphate + UMP  (cytosol)
   Genes: k141_25_9 or k141_39_335
   Rhea 29395, 29396; KEGG R00662; MetaNetX MNXR102055

71. Ribonucleoside triphosphate reductase  UTP, EC 1.17.4.2
   Reduced thioredoxin + UTP → DUTP + H2O + Oxidized thioredoxin  (cytosol)
   Genes: k141_17_41 or k141_39_262 or k141_62_88 or (k141_62_88 and k141_62_89)
   KEGG R02023; MetaNetX MNXR104079

72. Ribonucleoside-triphosphate reductase (UTP) (flavodoxin)
   Flavodoxin (reduced) - obsolete + UTP → DUTP + Flavodoxin (oxidized) - obsolete + H2O  (cytosol)
   Genes: k141_62_88 or (k141_62_88 and k141_62_89)
   MetaNetX MNXR104080

73. Nicotinate-nucleotide adenylyltransferase, EC 2.7.7.1, 2.7.7.18
   ATP + H+ + Nicotinate D-ribonucleotide ⇌ Deamino-NAD+ + Diphosphate  (cytosol)
   Genes: k141_25_60
   Rhea 22860, 22861; KEGG R03005; MetaNetX MNXR101978

74. 5'-nucleotidase (CMP), EC 3.1.3.5, 3.1.3.91
   CMP + H2O → Cytidine + Phosphate  (cytosol)
   Genes: k141_15_75 or k141_50_14
   Rhea 29367, 29368; KEGG R00511; MetaNetX MNXR102034

75. Cytidine deaminase, EC 3.5.4.5
   Cytidine + H2O + H+ → Ammonium + Uridine  (cytosol)
   Genes: k141_19_60
   Rhea 16069, 16070; KEGG R01878; MetaNetX MNXR97039

76. ATP:cytidine 5'-phosphotransferase, EC 2.7.1.213, 2.7.1.48
   ATP + Cytidine → ADP + CMP + H+  (cytosol)
   Genes: k141_14_10
   Rhea 24674, 24675; KEGG R00513; MetaNetX MNXR97041

77. Cytidine kinase (GTP), EC 2.7.1.213, 2.7.1.48
   Cytidine + GTP → CMP + GDP + H+  (cytosol)
   Genes: k141_14_10
   Rhea 28162, 28163; KEGG R00517; MetaNetX MNXR97042

78. 5'-nucleotidase (AMP), EC 3.1.3.5
   AMP + H2O → Adenosine + Phosphate  (cytosol)
   Genes: k141_15_75 or k141_50_14
   Rhea 29375, 29376; KEGG R00183; MetaNetX MNXR102037

79. Adenosine deaminase, EC 3.5.4.4
   Adenosine + H2O + H+ → Inosine + Ammonium  (cytosol)
   Genes: k141_59_19
   Rhea 24408, 24409; KEGG R01560; MetaNetX MNXR95432

80. Adenosine kinase, EC 2.7.1.20, 2.7.1.74
   Adenosine + ATP → ADP + AMP + H+  (cytosol)
   Genes: k141_54_23
   Rhea 20824, 20825; KEGG R00185; MetaNetX MNXR95456

81. Nucleoside-triphosphatase (GTP), EC 3.6.1.15, 3.6.1.5, 3.6.5.1, 3.6.5.2, 3.6.5.3, 3.6.5.4, 3.6.5.5, 3.6.5.6
   GTP + H2O → GDP + H+ + Phosphate  (cytosol)
   Genes: k141_15_87 or k141_25_92 or k141_50_7 or k141_54_411 or k141_54_435 or k141_54_514 or k141_55_25 or (k141_50_7 and k141_52_1 and k141_54_334 and k141_55_25)
   Rhea 19669, 19670; KEGG R00335; MetaNetX MNXR102043

82. Nucleoside triphosphate pyrophosphorylase (gtp), EC 3.6.1.-, 3.6.1.8, 3.6.1.9
   GTP + H2O → GMP + H+ + Diphosphate  (cytosol)
   Genes: k141_39_335
   Rhea 29391, 29392; KEGG R00426; MetaNetX MNXR102052

83. Nucleoside triphosphate pyrophosphorylase (atp), EC 3.6.1.8, 3.6.1.9
   ATP + H2O → AMP + H+ + Diphosphate  (cytosol)
   Genes: k141_39_335
   Rhea 14245, 14246; KEGG R00087; MetaNetX MNXR102054

84. Nucleoside triphosphate tripolyhydrolase
   GTP + H2O → Guanosine + Inorganic triphosphate  (cytosol)
   Genes: k141_54_203
   Rhea 30559, 30560; MetaNetX MNXR102058

85. Pyruvate kinase(2), EC 2.7.1.40
   H+ + Phosphoenolpyruvate + UDP → Pyruvate + UTP  (cytosol)
   Genes: k141_54_230
   KEGG R00659; MetaNetX MNXR103372

86. Pyruvate kinase(3), EC 2.7.1.40
   GDP + H+ + Phosphoenolpyruvate → GTP + Pyruvate  (cytosol)
   Genes: k141_54_230
   Rhea 30295, 30296; KEGG R00430; MetaNetX MNXR100460

87. Ribonucleoside-diphosphate reductase (ADP), EC 1.17.4.1
   ADP + Reduced thioredoxin → DADP + H2O + Oxidized thioredoxin  (cytosol)
   Genes: k141_17_41 or k141_39_262
   KEGG R02017; MetaNetX MNXR104060

88. Deoxyadenylate kinase, EC 2.7.4.11, 2.7.4.13, 2.7.4.3
   ATP + DAMP ⇌ ADP + DADP  (cytosol)
   Genes: k141_54_23
   Rhea 23100, 23101; KEGG R01547; MetaNetX MNXR96117

89. Nucleoside-diphosphate kinase (ATP:dADP), EC 2.7.4.6
   ATP + DADP ⇌ ADP + DATP  (cytosol)
   Genes: k141_54_23 or k141_54_555
   Rhea 27674, 27675; KEGG R01137; MetaNetX MNXR101940

90. DATP amine hydrolysis (spontaneous)
   DATP + H2O + H+ → DITP(4-) + Ammonium  (cytosol)
   Genes: none (spontaneous)
   MetaNetX MNXR97174

91. Nucleoside-triphosphatase (dITP)
   DITP(4-) + H2O → DIDP; 2'-deoxyinosine-5'-diphosphate(3-) + H+ + Phosphate  (cytosol)
   Genes: k141_50_7
   Rhea 30859, 30860; MetaNetX MNXR102040

92. Nucleoside triphosphate pyrophosphorylase (ditp), EC 3.6.1.-, 3.6.1.66
   DITP(4-) + H2O → DIMP C10H12N4O7P + H+ + Diphosphate  (cytosol)
   Genes: k141_39_335 or k141_50_7
   Rhea 28342, 28343; KEGG R03531; MetaNetX MNXR102050

93. 5'-nucleotidase (dIMP)
   DIMP C10H12N4O7P + H2O → Deoxyinosine + Phosphate  (cytosol)
   Rhea 29383, 29384; MetaNetX MNXR102031

94. Nucleoside triphosphate pyrophosphorylase (datp), EC 3.6.1.19, 3.6.1.9
   DATP + H2O → DAMP + H+ + Diphosphate  (cytosol)
   Genes: k141_39_335
   Rhea 28334, 28335; MetaNetX MNXR97173

95. 5'-nucleotidase (dAMP), EC 3.1.3.5, 3.1.3.89
   DAMP + H2O → Deoxyadenosine + Phosphate  (cytosol)
   Genes: k141_15_75
   Rhea 29371, 29372; KEGG R02088; MetaNetX MNXR102036

96. Deoxyadenosine deaminase, EC 3.5.4.4
   Deoxyadenosine + H2O + H+ → Deoxyinosine + Ammonium  (cytosol)
   Genes: k141_59_19
   Rhea 28190, 28191; KEGG R02556; MetaNetX MNXR97076

97. Ribonucleoside-diphosphate reductase (GDP), EC 1.17.4.1
   GDP + Reduced thioredoxin → DGDP + H2O + Oxidized thioredoxin  (cytosol)
   Genes: k141_17_41 or k141_39_262
   KEGG R02019; MetaNetX MNXR104062

98. Deoxyguanylate kinase (dGMP:ATP), EC 2.7.4.12, 2.7.4.13, 2.7.4.8
   ATP + DGMP ⇌ ADP + DGDP  (cytosol)
   Genes: k141_54_423
   Rhea 12697, 12698; KEGG R02090; MetaNetX MNXR97320

99. Nucleoside-diphosphate kinase (ATP:dGDP), EC 2.7.4.6
   ATP + DGDP ⇌ ADP + DGTP  (cytosol)
   Genes: k141_54_23 or k141_54_555
   Rhea 27690, 27691; KEGG R01857; MetaNetX MNXR96118

100. Nucleoside triphosphate pyrophosphorylase (dgtp), EC 3.6.1.-, 3.6.1.19, 3.6.1.9
   DGTP + H2O → DGMP + H+ + Diphosphate  (cytosol)
   Genes: k141_39_335
   Rhea 28362, 28363; KEGG R01855; MetaNetX MNXR102049

101. 5'-nucleotidase (dGMP), EC 3.1.3.5, 3.1.3.89
   DGMP + H2O → Deoxyguanosine + Phosphate  (cytosol)
   Genes: k141_15_75
   Rhea 29379, 29380; KEGG R01968; MetaNetX MNXR102038

102. Nucleoside triphosphate tripolyhydrolase, EC 3.1.5.1
   DGTP + H2O → Deoxyguanosine + Inorganic triphosphate  (cytosol)
   Genes: k141_54_203
   Rhea 15193, 15194; KEGG R01856; MetaNetX MNXR102057

103. Ribonucleoside-diphosphate reductase (UDP), EC 1.17.4.1
   Reduced thioredoxin + UDP → DUDP + H2O + Oxidized thioredoxin  (cytosol)
   Genes: k141_17_41 or k141_39_262 or k141_39_335
   KEGG R02018; MetaNetX MNXR104066

104. Ribonucleoside triphosphate reductase  ATP, EC 1.17.4.2
   ATP + Reduced thioredoxin → DATP + H2O + Oxidized thioredoxin  (cytosol)
   Genes: k141_17_41 or k141_39_262 or k141_62_88 or (k141_62_88 and k141_62_89)
   KEGG R02014; MetaNetX MNXR104070

105. Ribonucleoside-triphosphate reductase (ATP) (flavodoxin)
   ATP + Flavodoxin (reduced) - obsolete → DATP + Flavodoxin (oxidized) - obsolete + H2O  (cytosol)
   Genes: k141_62_88 or (k141_62_88 and k141_62_89)
   MetaNetX MNXR104071

106. Ribonucleoside triphosphate reductase  GTP, EC 1.17.4.2
   GTP + Reduced thioredoxin → DGTP + H2O + Oxidized thioredoxin  (cytosol)
   Genes: k141_17_41 or k141_39_262 or k141_62_88 or (k141_62_88 and k141_62_89)
   KEGG R02020; MetaNetX MNXR104073

107. Ribonucleoside-triphosphate reductase (GTP) (flavodoxin)
   Flavodoxin (reduced) - obsolete + GTP → DGTP + Flavodoxin (oxidized) - obsolete + H2O  (cytosol)
   Genes: k141_62_88 or (k141_62_88 and k141_62_89)
   MetaNetX MNXR104074

108. Thymidine kinase (ATP:thymidine), EC 2.7.1.145, 2.7.1.21
   ATP + Thymidine → ADP + DTMP + H+  (cytosol)
   Genes: k141_20_34
   Rhea 19129, 19130; KEGG R01567; MetaNetX MNXR104885

Genes: k141_59_19, k141_39_309, k141_54_23, k141_54_423, k141_25_22, k141_54_331, k141_15_9, k141_19_46, k141_39_340, k141_39_349, k141_54_560, k141_39_218, k141_19_60, k141_14_10, k141_47_117, k141_54_482, k141_15_25, k141_11_47, k141_17_10, k141_25_101, k141_39_131, k141_39_250, k141_39_261, k141_47_140, k141_47_18, k141_47_39, k141_47_50, k141_54_259, k141_54_496, k141_62_22, k141_62_76, k141_20_34, k141_54_502, k141_39_335, k141_54_539, k141_14_29, k141_54_434, k141_54_77, k141_54_506, k141_54_555, k141_25_60, k141_15_75, k141_50_14, k141_25_92, k141_54_435, k141_50_7, k141_15_87, k141_54_411, k141_54_514, k141_55_25, k141_52_1, k141_54_334, k141_39_145, k141_25_9, k141_54_203, k141_54_362, k141_15_2, k141_54_230, k141_18_63, k141_17_41, k141_39_262, k141_62_88, k141_62_89, k141_25_134, k141_54_393, k141_15_24, k141_18_61, k141_25_85